PlantCoreMetabolism v2.0.0 (cropsinsilico/tissue-specific-FBA-models): photosynthesislightreactions
Organism: an organism or community that the file does not name
3 reactions.

1. PSII-RXN:NIL (PSII_RXN_p), EC 1.10.3.-
   2 PLASTOQUINONE [plastid] + 4 Photon [plastid] + 4 H+ [plastid] + 2 H2O [plastid] => 2 PLASTOQUINOL_1 [plastid] + 4 H+ [thylakoid] + OXYGEN-MOLECULE [plastid]

2. 1.18.1.2-RXN:Ferredoxin--NADP(+) reductase (1.18.1.2_RXN_p)
   NADP + 2 Reduced_ferredoxins + H+ <=> NADPH + 2 Oxidized_ferredoxins  (plastid)

3. RXN-15479:NIL (RXN_15479_p), EC 1.97.1.12
   Oxidized_ferredoxins + Photon + Plastocyanin_Reduced => Reduced_ferredoxins + Oxidized_Plastocyanins  (plastid)